76857.9 (emmamglass/PATHGENN): Exchange and demand reactions
Organism: Fusobacterium polymorphum
47 reactions.

Boundary reactions, extracellular, both ways: Nicotinamide; L-Leucine; L-Isoleucine; L-Threonine; Co2+; L-Arginine; L-Valine; K+; L-Methionine; PAN; Pyridoxol; L-Proline; Cl-; Na+; L-Tryptophan; BIOT; Mg; Ca2+; L-Lysine; H2O; L-Glutamate; L-Histidine; Riboflavin; Phosphate; Fe2+; Folate; Mn2+; L-Tyrosine; L-Alanine; L-Asparagine; L-Aspartate; L-Cysteine; L-Glutamine; Glycine; L-Phenylalanine; L-Serine; D-Glucose; HYXN.

Boundary reactions, cytosol, both ways: Orotate; Sulfite; Sulfate; Citrate; Tetrathionate; Hydroxymethylbilane; 1,2-dioctadecanoyl-sn-glycerol 3-phosphate; N2.

Boundary reactions, cytosol, leaves the system: Biomass.